SRR9220367.asm1 (Gibbons-Lab/2021_microbiome_course_data): Transport (part 2 of 2)
Organism: an organism or community that the file does not name
159 reactions and 129 genes.
The model file names no subsystems; reactions are grouped by the subsystem or pathway that their identifiers have in BiGG, VMH, KEGG or MetaCyc, so a group may be only a fragment of its pathway.

81. Melibiose transport via ABC system (import) (MELIBabc)
   ATP [cytosol] + H2O [cytosol] + Melibiose [extracellular space] -> ADP [cytosol] + H+ [cytosol] + Melibiose [cytosol] + Phosphate [cytosol]
   Genes: k141_14_29 and k141_14_30
   MetaNetX MNXR138586

82. D-methionine transport via ABC system (METDabc)
   ATP [cytosol] + H2O [cytosol] + D-Methionine [extracellular space] -> ADP [cytosol] + H+ [cytosol] + D-Methionine [cytosol] + Phosphate [cytosol]
   Genes: (k141_17_22 and k141_17_24 and k141_9_37) or (k141_17_22 and k141_9_37 and k141_9_38) or (k141_17_24 and k141_9_36 and k141_9_37) or (k141_23_42 and k141_4_3 and k141_4_4 and k141_4_6)
   Rhea 29767, 29768; MetaNetX MNXR101472

83. L-Methionine S-oxide transport via ABC system (METSOX1abc)
   ATP [cytosol] + H2O [cytosol] + L-Methionine Sulfoxide [extracellular space] -> ADP [cytosol] + H+ [cytosol] + L-Methionine Sulfoxide [cytosol] + Phosphate [cytosol]
   Genes: k141_17_22 and k141_9_38

84. L-Methionine R-oxide transport via ABC system (METSOX2abc)
   ATP [cytosol] + H2O [cytosol] + L-methionine-R-sulfoxide [extracellular space] -> ADP [cytosol] + H+ [cytosol] + L-methionine-R-sulfoxide [cytosol] + Phosphate [cytosol]
   Genes: k141_17_22 and k141_9_38

85. L methionine R oxide transport via ABC system (METSRabc)
   ATP [cytosol] + H2O [cytosol] + L methionine R oxide [extracellular space] -> ADP [cytosol] + H+ [cytosol] + L methionine R oxide [cytosol] + Phosphate [cytosol]
   Genes: (k141_17_22 and k141_17_24 and k141_9_37) or (k141_23_42 and k141_4_3 and k141_4_4 and k141_4_6)
   MetaNetX MNXR101487

86. L methionine S oxide transport via ABC system (METSabc)
   ATP [cytosol] + H2O [cytosol] + L Methionine S oxide [extracellular space] -> ADP [cytosol] + H+ [cytosol] + L Methionine S oxide [cytosol] + Phosphate [cytosol]
   Genes: (k141_17_22 and k141_17_24 and k141_9_37) or (k141_23_42 and k141_4_3 and k141_4_4 and k141_4_6)
   MetaNetX MNXR101482

87. L-methionine transport via ABC system (METabc)
   ATP [cytosol] + H2O [cytosol] + L-Methionine [extracellular space] -> ADP [cytosol] + H+ [cytosol] + L-Methionine [cytosol] + Phosphate [cytosol]
   Genes: k141_4_3 or k141_4_4 or k141_9_126 or k141_9_127 or k141_9_347 or (k141_17_22 and k141_17_24) or (k141_17_24 and k141_9_36) or (k141_17_22 and k141_17_24 and k141_9_37) or (k141_17_22 and k141_9_37 and k141_9_38) or (k141_17_24 and k141_9_36 and k141_9_37) or (k141_23_42 and k141_4_3 and k141_4_4 and k141_4_6)
   Rhea 29779, 29780; MetaNetX MNXR101489

88. D-Mannitol 1-phosphate transport (transport mechanism unknown - evidence from biolog data) (MNL1P_Et)
   D-Mannitol 1-phosphate [extracellular space] <-> D-Mannitol 1-phosphate [cytosol]

89. Mannitol transport via PEP:Pyr PTS (MNLpts)
   D-Mannitol [extracellular space] + Phosphoenolpyruvate [cytosol] -> D-Mannitol 1-phosphate [cytosol] + Pyruvate [cytosol]
   Genes: k141_15_154
   MetaNetX MNXR101677

90. Methanesulfonate transport via ABC system (MSO3abc)
   ATP [cytosol] + H2O [cytosol] + Methanesulfonate [extracellular space] -> ADP [cytosol] + H+ [cytosol] + Methanesulfonate [cytosol] + Phosphate [cytosol]
   Genes: k141_15_412
   MetaNetX MNXR101741

91. Sodium proton antiporter (H:NA is 2) (NAt3_2)
   2 H+ [extracellular space] + Sodium [cytosol] -> 2 H+ [cytosol] + Sodium [extracellular space]
   Genes: k141_15_51 or (k141_15_51 and k141_9_173)
   Rhea 29251, 29252; MetaNetX MNXR101915

92. L phenylalanine reversible transport via proton symport (PHEt2r)
   H+ [extracellular space] + L-Phenylalanine [extracellular space] -> H+ [cytosol] + L-Phenylalanine [cytosol]
   Genes: k141_15_57 or (k141_15_284 and k141_15_49)
   Rhea 28923, 28924; MetaNetX MNXR102635

93. Phosphate transport via ABC system (PIabc), EC 3.6.3.27
   ATP [cytosol] + H2O [cytosol] + Phosphate [extracellular space] -> ADP [cytosol] + H+ [cytosol] + 2 Phosphate [cytosol]
   Genes: k141_15_266 or k141_15_267 or k141_15_268 or (k141_15_266 and k141_15_268) or (k141_15_267 and k141_15_268) or (k141_15_265 and k141_15_267 and k141_15_268) or (k141_15_266 and k141_15_267 and k141_15_268) or (k141_15_265 and k141_15_266 and k141_15_267 and k141_15_268)
   Rhea 24440, 24441; MetaNetX MNXR102870

94. Propanoyl phosphate transport (transport mechanism unknown - evidence from biolog data) (PPAP_Et)
   Propanoyl phosphate [extracellular space] <-> Propanoyl phosphate [cytosol]

95. Diphosphate transport in via ABC system (PPIabc)
   ATP [cytosol] + H2O [cytosol] + Diphosphate [extracellular space] -> ADP [cytosol] + H+ [cytosol] + Phosphate [cytosol] + Diphosphate [cytosol]
   Genes: k141_15_268
   MetaNetX MNXR103111

96. Tripeptide Opp3 transport (PROHISGLUtr)
   ATP [cytosol] + H2O [cytosol] + Proline-histidine-glutamine tripeptide [extracellular space] -> ADP [cytosol] + H+ [cytosol] + Phosphate [cytosol] + Proline-histidine-glutamine tripeptide [cytosol]
   Genes: k141_15_289 and k141_17_87 and k141_17_88 and k141_9_15

97. L-proline transport via ABC system (PROabc)
   ATP [cytosol] + H2O [cytosol] + L-Proline [extracellular space] -> ADP [cytosol] + H+ [cytosol] + Phosphate [cytosol] + L-Proline [cytosol]
   Genes: k141_17_190 or k141_4_3 or k141_4_4 or k141_9_126 or k141_9_127 or k141_9_347 or (k141_17_23 and k141_17_24) or (k141_17_24 and k141_9_542)
   Rhea 29815, 29816; MetaNetX MNXR103210

98. Putrescine transport via ABC system (PTRCabc), EC 3.6.3.31
   ATP [cytosol] + H2O [cytosol] + Putrescine [extracellular space] -> ADP [cytosol] + H+ [cytosol] + Phosphate [cytosol] + Putrescine [cytosol]
   Genes: k141_15_177 or k141_23_36 or (k141_11_18 and k141_4_9) or (k141_15_98 and k141_23_36) or (k141_23_7 and k141_5_24)
   Rhea 29995, 29996; MetaNetX MNXR103338

99. Agmatine/putrescine antiporter (periplasm) (AGMPTRCtpp)
   Agmatine [periplasm] + Putrescine [cytosol] <-> Agmatine [cytosol] + Putrescine [periplasm]
   Genes: k141_15_49
   MetaNetX MNXR95553

100. Riboflavin transport in via proton symport (RIBFLVt2)
   H+ [extracellular space] + Riboflavin C17H20N4O6 [extracellular space] -> H+ [cytosol] + Riboflavin C17H20N4O6 [cytosol]
   Genes: k141_9_548
   MetaNetX MNXR104030

101. L-Rhamnose transport (transport mechanism unknown - evidence from biolog data) (RMN_Et)
   L-Rhamnose [extracellular space] <-> L-Rhamnose [cytosol]

102. L-rhamnose transport (ATP-dependent) (RMNabc)
   ATP [cytosol] + H2O [cytosol] + L-Rhamnose [extracellular space] -> ADP [cytosol] + H+ [cytosol] + Phosphate [cytosol] + L-Rhamnose [cytosol]
   Genes: k141_17_118 and k141_17_210 and k141_17_87 and k141_17_88
   MetaNetX MNXR104040

103. Tripeptide transport (SERGLUGLNtr)
   ATP [cytosol] + H2O [cytosol] + Serine-glutamine-glycine tripeptide [extracellular space] -> ADP [cytosol] + H+ [cytosol] + Phosphate [cytosol] + Serine-glutamine-glycine tripeptide [cytosol]
   Genes: k141_15_289 and k141_17_87 and k141_17_88 and k141_9_15

104. L-serine transport via ABC system (periplasm) (SERabcpp)
   ATP [cytosol] + H2O [cytosol] + L-Serine [periplasm] -> ADP [cytosol] + H+ [cytosol] + Phosphate [cytosol] + L-Serine [cytosol]
   Genes: k141_23_18 and k141_23_19 and k141_23_20 and k141_23_21
   MetaNetX MNXR104351

105. L serine reversible transport via proton symport (SERt2r)
   H+ [extracellular space] + L-Serine [extracellular space] -> H+ [cytosol] + L-Serine [cytosol]
   Genes: k141_15_49 or k141_15_57
   Rhea 28887, 28888; MetaNetX MNXR104352

106. SKMt2
   H+ [extracellular space] + Shikimate [extracellular space] -> H+ [cytosol] + Shikimate [cytosol]
   Genes: k141_15_42
   Rhea 28971, 28972; MetaNetX MNXR104393

107. Siderophore Mediated Iron Acquisition: Staphyloferrin A transport via ABC (SMIA1abc)
   ATP [cytosol] + H2O [cytosol] + Iron bound extracellular staphyloferrin B [extracellular space] -> ADP [cytosol] + Fe2+ [cytosol] + H+ [cytosol] + Phosphate [cytosol] + Staphyloferrin B [cytosol]
   Genes: k141_9_231

108. STFRNBt
   Staphyloferrin B [cytosol] -> Staphyloferrin B [extracellular space]

109. Siderophore Mediated Iron Acquisition: Staphyloferrin B transport via ABC (SMIA2abc)
   ATP [cytosol] + H2O [cytosol] + Iron bound extracellular staphyloferrin A [extracellular space] -> ADP [cytosol] + Fe2+ [cytosol] + H+ [cytosol] + Phosphate [cytosol] + Staphyloferrin A [cytosol]
   Genes: k141_9_231

110. Siderophore Mediated Iron Acquisition: Staphyloferrin A export (SMIA1Eabc)
   ATP [cytosol] + H2O [cytosol] + Staphyloferrin A [cytosol] -> ADP [cytosol] + H+ [cytosol] + Phosphate [cytosol] + Staphyloferrin A [extracellular space]
   Genes: k141_9_231

111. Spermidine transport via ABC system (SPMDabc), EC 3.6.3.31
   ATP [cytosol] + H2O [cytosol] + Spermidine [extracellular space] -> ADP [cytosol] + H+ [cytosol] + Phosphate [cytosol] + Spermidine [cytosol]
   Genes: k141_15_177 or k141_15_98 or k141_23_36 or (k141_11_18 and k141_4_9) or (k141_23_7 and k141_5_24)
   Rhea 29999, 30000; MetaNetX MNXR104494

112. Sucrose ABC transporter (periplasm) (SUCRabcpp_syn)
   ATP [cytosol] + H2O [cytosol] + Sucrose [periplasm] -> ADP [cytosol] + H+ [cytosol] + Phosphate [cytosol] + Sucrose [cytosol]
   Genes: k141_15_98 and k141_5_9 and k141_7_21
   MetaNetX MNXR104639

113. Sucrose transport via PEP:Pyr PTS (SUCpts)
   Phosphoenolpyruvate [cytosol] + Sucrose [extracellular space] -> Pyruvate [cytosol] + Sucrose 6-phosphate [cytosol]
   Genes: k141_15_154 or k141_15_357 or (k141_15_154 and k141_15_357)
   MetaNetX MNXR104643

114. Sulfate transport via ABC system (SULabc), EC 3.6.3.25
   ATP [cytosol] + H2O [cytosol] + Sulfate [extracellular space] -> ADP [cytosol] + H+ [cytosol] + Phosphate [cytosol] + Sulfate [cytosol]
   Genes: k141_15_177 or k141_17_255
   Rhea 10192, 10193; MetaNetX MNXR104655

115. Sulfur diffusion (St)
   Sulfur [extracellular space] <-> Sulfur [cytosol]
   Genes: none (spontaneous)
   MetaNetX MNXR138845

116. Tartrate/succinate antiporter (TARTRt7)
   Succinate [cytosol] + L-tartrate [extracellular space] <-> Succinate [extracellular space] + L-tartrate [cytosol]
   Rhea 29259, 29260; MetaNetX MNXR104723

117. Taurine transport via ABC system (TAURabc), EC 3.6.3.36
   ATP [cytosol] + H2O [cytosol] + Taurine [extracellular space] -> ADP [cytosol] + H+ [cytosol] + Phosphate [cytosol] + Taurine [cytosol]
   Genes: k141_15_412 or k141_9_392 or k141_9_535
   Rhea 14613, 14614; MetaNetX MNXR104732

118. Thiamine transport via ABC system (THMabc)
   ATP [cytosol] + H2O [cytosol] + Thiamin [extracellular space] -> ADP [cytosol] + H+ [cytosol] + Phosphate [cytosol] + Thiamin [cytosol]
   Genes: k141_9_535 and k141_9_536
   MetaNetX MNXR138862

119. L threonine reversible transport via proton symport (THRt2r)
   H+ [extracellular space] + L-Threonine [extracellular space] -> H+ [cytosol] + L-Threonine [cytosol]
   Genes: k141_15_57
   Rhea 28883, 28884; MetaNetX MNXR104850

120. Trehalose  transport via ABC system (TREabc)
   ATP [cytosol] + H2O [cytosol] + Trehalose [extracellular space] -> ADP [cytosol] + H+ [cytosol] + Phosphate [cytosol] + Trehalose [cytosol]
   Genes: k141_14_29 or (k141_15_97 and k141_19_36 and k141_5_9)
   MetaNetX MNXR104930

121. Trehalose transport via PEP:Pyr PTS (TREpts), EC 2.7.1.69
   Phosphoenolpyruvate [cytosol] + Trehalose [extracellular space] -> Pyruvate [cytosol] + Alpha,alpha'-Trehalose 6-phosphate [cytosol]
   Genes: k141_15_154 or (k141_15_154 and k141_15_357)
   MetaNetX MNXR104931

122. L tryptophan reversible transport via proton symport (TRPt2r)
   H+ [extracellular space] + L-Tryptophan [extracellular space] -> H+ [cytosol] + L-Tryptophan [cytosol]
   Genes: k141_15_49 or k141_15_57
   Rhea 28879, 28880; MetaNetX MNXR104950

123. Thiosulfate transport via ABC system (TSULabc), EC 3.6.3.25
   ATP [cytosol] + H2O [cytosol] + Thiosulfate [extracellular space] -> ADP [cytosol] + H+ [cytosol] + Phosphate [cytosol] + Thiosulfate [cytosol]
   Genes: k141_17_255
   Rhea 29871, 29872; MetaNetX MNXR104964

124. Trithionate transport (TTONtex)
   Trithionate [extracellular space] -> Trithionate [periplasm]
   MetaNetX MNXR104975

125. L tyrosine reversible transport via proton symport (TYRt2r)
   H+ [extracellular space] + L-Tyrosine [extracellular space] -> H+ [cytosol] + L-Tyrosine [cytosol]
   Genes: k141_15_49 or k141_15_57
   Rhea 28875, 28876; MetaNetX MNXR105003

126. Urate permease (URATEt_1)
   H+ [extracellular space] + Urate [extracellular space] -> H+ [cytosol] + Urate [cytosol]
   Genes: k141_9_254 or k141_9_319
   MetaNetX MNXR105146

127. Uracil transport in via proton symport (URAt2)
   H+ [extracellular space] + Uracil [extracellular space] -> H+ [cytosol] + Uracil [cytosol]
   Genes: k141_9_180 or k141_9_319
   Rhea 29239, 29240; MetaNetX MNXR105148

128. L-valine transport via ABC system (VALabc)
   ATP [cytosol] + H2O [cytosol] + L-Valine [extracellular space] -> ADP [cytosol] + H+ [cytosol] + Phosphate [cytosol] + L-Valine [cytosol]
   Genes: k141_4_3 or k141_4_4 or k141_9_126 or k141_9_127 or k141_9_347 or (k141_23_18 and k141_23_19 and k141_23_20 and k141_23_21)
   Rhea 29803, 29804; MetaNetX MNXR105187

129. L valine reversible transport via proton symport (VALt2r)
   H+ [extracellular space] + L-Valine [extracellular space] -> H+ [cytosol] + L-Valine [cytosol]
   Genes: k141_9_195 or k141_9_22 or (k141_9_195 and k141_9_196)
   MetaNetX MNXR105188

130. Xanthine transport in via proton symport (XANt2)
   H+ [extracellular space] + Xanthine [extracellular space] -> H+ [cytosol] + Xanthine [cytosol]
   Genes: k141_9_254
   Rhea 29663, 29664; MetaNetX MNXR105227

131. Xylotriose ABC transport (XYL3abc)
   ATP [cytosol] + H2O [cytosol] + Xylotriose [extracellular space] -> ADP [cytosol] + H+ [cytosol] + Phosphate [cytosol] + Xylotriose [cytosol]
   Genes: k141_15_288 and k141_15_289 and k141_15_291 and k141_15_292
   MetaNetX MNXR105250

132. Oligo-xylan ABC transport (XYLANabc)
   ATP [cytosol] + H2O [cytosol] + Xylan (4 backbone units, 1 glcur side chain) [extracellular space] -> ADP [cytosol] + H+ [cytosol] + Phosphate [cytosol] + Xylan (4 backbone units, 1 glcur side chain) [cytosol]
   Genes: (k141_15_288 and k141_15_289 and k141_15_291 and k141_15_292) or (k141_17_118 and k141_17_87 and k141_17_88 and k141_9_11)
   MetaNetX MNXR105251

133. Xylobiose ABC transport (XYLBabc)
   ATP [cytosol] + H2O [cytosol] + Xylobiose [extracellular space] -> ADP [cytosol] + H+ [cytosol] + Phosphate [cytosol] + Xylobiose [cytosol]
   Genes: k141_15_288 and k141_15_289 and k141_15_291 and k141_15_292
   MetaNetX MNXR105252

134. D-xylose transport via ABC system (XYLabc)
   ATP [cytosol] + H2O [cytosol] + D-Xylose [extracellular space] -> ADP [cytosol] + H+ [cytosol] + Phosphate [cytosol] + D-Xylose [cytosol]
   Genes: k141_9_139 or (k141_15_288 and k141_15_289 and k141_15_291 and k141_15_292) or (k141_17_118 and k141_17_87 and k141_17_88 and k141_9_11)
   Rhea 29899, 29900; MetaNetX MNXR105268

135. D-xylose transport in via proton symport (XYLt2)
   H+ [extracellular space] + D-Xylose [extracellular space] -> H+ [cytosol] + D-Xylose [cytosol]
   Genes: k141_4_9
   Rhea 28959, 28960; MetaNetX MNXR105271

136. Facilitated diffusion (r0963)
   Folate [extracellular space] -> Folate [cytosol]
   Genes: k141_9_548
   MetaNetX MNXR105408

137. Acetoin transport via ABC system (ACTNabc)
   R Acetoin [extracellular space] + ATP [cytosol] + H2O [cytosol] -> R Acetoin [cytosol] + ADP [cytosol] + H+ [cytosol] + Phosphate [cytosol]
   Genes: k141_9_160 or (k141_9_46 and k141_9_48 and k141_9_494)
   MetaNetX MNXR95424

138. Acetoin efflux  via ABC system (ACTNabc1)
   R Acetoin [cytosol] + ATP [cytosol] + H2O [cytosol] -> R Acetoin [extracellular space] + ADP [cytosol] + H+ [cytosol] + Phosphate [cytosol]
   Genes: k141_9_46 and k141_9_48 and k141_9_494
   MetaNetX MNXR95425

139. Cadminum transport out via antiport (CD2t4)
   Cadmium [cytosol] + H+ [extracellular space] + Potassium [extracellular space] -> Cadmium [extracellular space] + H+ [cytosol] + Potassium [cytosol]
   Genes: k141_17_143
   MetaNetX MNXR96498

140. Potassium transport via uniport (facilitated diffusion) (Kt1)
   Potassium [extracellular space] <-> Potassium [cytosol]
   Genes: k141_9_500
   Rhea 29463, 29464; MetaNetX MNXR100950

141. Ammonium transport out via K+ antiport (NH4t4)
   Potassium [cytosol] + Ammonium [extracellular space] -> Potassium [extracellular space] + Ammonium [cytosol]
   Genes: k141_15_86
   MetaNetX MNXR101952

142. Zinc transport out via antiport (ZN2t4)
   H+ [extracellular space] + Potassium [extracellular space] + Zinc [cytosol] -> H+ [cytosol] + Potassium [cytosol] + Zinc [extracellular space]
   Genes: k141_17_143
   MetaNetX MNXR105279

143. Zinc transport via ABC system (ZNabc), EC 3.6.3.5
   ATP [cytosol] + H2O [cytosol] + Zinc [extracellular space] -> ADP [cytosol] + H+ [cytosol] + Phosphate [cytosol] + Zinc [cytosol]
   Genes: k141_11_18 or k141_15_20 or k141_9_231 or k141_9_324 or (k141_9_230 and k141_9_231) or (k141_9_11 and k141_9_12 and k141_9_14)
   Rhea 29795, 29796; MetaNetX MNXR105281

144. Cobalt (Co+2) transport via diffusion (extracellular to cytoplasm) (COBALTt5)
   Co2+ [cytosol] <-> Co2+ [extracellular space]
   Genes: k141_9_366
   Rhea 28578, 28579; MetaNetX MNXR96821

145. Cobalt transport via ABC system (COabc)
   ATP [cytosol] + Co2+ [extracellular space] + H2O [cytosol] -> ADP [cytosol] + Co2+ [cytosol] + H+ [cytosol] + Phosphate [cytosol]
   Genes: k141_9_157 or k141_9_548 or (k141_9_11 and k141_9_12 and k141_9_14)
   Rhea 32779, 32780; MetaNetX MNXR96862

146. Copper transport via ABC system (Cuabc), EC 3.6.3.4
   ATP [cytosol] + Copper [extracellular space] + H2O [cytosol] -> ADP [cytosol] + Copper [cytosol] + H+ [cytosol] + Phosphate [cytosol]
   Genes: k141_24_22
   Rhea 10376, 10377; MetaNetX MNXR96952

147. Copper export via ATPase (Cut1), EC 3.6.3.4
   ATP [cytosol] + Copper [cytosol] + H2O [cytosol] -> ADP [cytosol] + Copper [extracellular space] + H+ [cytosol] + Phosphate [cytosol]
   Genes: k141_24_22
   Rhea 10376, 10377; MetaNetX MNXR96950

148. Magnesium transport via ABC system (MG2abc), EC 3.6.3.2
   ATP [cytosol] + H2O [cytosol] + Magnesium [extracellular space] -> ADP [cytosol] + H+ [cytosol] + Magnesium [cytosol] + Phosphate [cytosol]
   Genes: k141_17_81 or k141_9_366
   Rhea 10260, 10261; MetaNetX MNXR101505

149. Magnesium transport in/out via permease (no H+) (MGt5)
   Magnesium [cytosol] <-> Magnesium [extracellular space]
   Genes: k141_9_366
   Rhea 29827, 29828; MetaNetX MNXR101507

150. Manganese transport via ABC system (MNabc), EC 3.6.3.35
   ATP [cytosol] + H2O [cytosol] + Manganese [extracellular space] -> ADP [cytosol] + H+ [cytosol] + Manganese [cytosol] + Phosphate [cytosol]
   Genes: k141_11_18 or k141_9_230 or k141_9_400 or (k141_9_231 and k141_9_232)
   Rhea 17365, 17366; MetaNetX MNXR101680

151. T0034b (MNabc_rev), EC 3.6.3.35
   ATP [cytosol] + H2O [cytosol] + Manganese [cytosol] -> ADP [cytosol] + H+ [cytosol] + Manganese [extracellular space] + Phosphate [cytosol]
   Genes: k141_9_230

152. Manganese transport in via proton symport (MNt2)
   H+ [extracellular space] + Manganese [extracellular space] -> H+ [cytosol] + Manganese [cytosol]
   Genes: k141_19_47
   Rhea 29007, 29008; MetaNetX MNXR101681

153. Mn2t
   2 H+ [extracellular space] + Manganese [cytosol] -> 2 H+ [cytosol] + Manganese [extracellular space]
   Genes: k141_19_47

154. Molybdate transport via ABC system (MOBDabc), EC 3.6.3.29
   ATP [cytosol] + H2O [cytosol] + Molybdate [extracellular space] -> ADP [cytosol] + H+ [cytosol] + Molybdate [cytosol] + Phosphate [cytosol]
   Genes: k141_4_9 or k141_6_3 or k141_7_22 or (k141_15_224 and k141_23_7)
   Rhea 22020, 22021; MetaNetX MNXR101689

155. T06232b (MOBDabc_rev), EC 3.6.3.29
   ATP [cytosol] + H2O [cytosol] + Molybdate [cytosol] -> ADP [cytosol] + H+ [cytosol] + Molybdate [extracellular space] + Phosphate [cytosol]
   Genes: k141_15_224 and k141_23_7

156. Nickel transport via ABC system (NIabc), EC 3.6.3.24
   ATP [cytosol] + H2O [cytosol] + Nickel [extracellular space] -> ADP [cytosol] + H+ [cytosol] + Nickel [cytosol] + Phosphate [cytosol]
   Genes: k141_17_120 or k141_9_37 or (k141_17_88 and k141_17_89 and k141_9_11) or (k141_9_11 and k141_9_12 and k141_9_14)
   Rhea 15557, 15558; MetaNetX MNXR101959

157. Nickel transport in/out via permease(noH+) (NIt5)
   Nickel [cytosol] <-> Nickel [extracellular space]
   Rhea 29831, 29832; MetaNetX MNXR101958

158. D-ribose transport via ABC system (RIBabc), EC 3.6.3.17
   ATP [cytosol] + H2O [cytosol] + D-Ribose [extracellular space] -> ADP [cytosol] + H+ [cytosol] + Phosphate [cytosol] + D-Ribose [cytosol]
   Genes: (k141_4_8 and k141_7_21) or (k141_9_139 and k141_9_140) or (k141_9_139 and k141_9_141) or (k141_15_97 and k141_19_36 and k141_5_9) or (k141_9_138 and k141_9_139 and k141_9_140) or (k141_9_138 and k141_9_139 and k141_9_141) or (k141_4_8 and k141_5_9 and k141_6_20 and k141_9_4)
   Rhea 29903, 29904; MetaNetX MNXR104034

159. D ribose transport out via ABC system (RIBabc1)
   ATP [cytosol] + H2O [cytosol] + D-Ribose [cytosol] -> ADP [cytosol] + H+ [cytosol] + Phosphate [cytosol] + D-Ribose [extracellular space]
   Genes: k141_9_138 and k141_9_139 and k141_9_141
   Rhea 29903, 29904; MetaNetX MNXR104035